filtered-Reactions.tbl (DriesClose/Validation-PaRMMoSaHN): L-leucine degradation I
Organism: an organism or community that the file does not name
7 reactions and 5 genes.

1. L-Leucine:2-oxoglutarate aminotransferase (rxn00806_c0), EC 2.6.1.42
   2-Oxoglutarate + L-Leucine <=> L-Glutamate + 4MOP  (cytosol)
   Genes: MAHDIM_07335

2. L-Valine:2-oxoglutarate aminotransferase (rxn00903_c0), EC 2.6.1.42
   2-Oxoglutarate + L-Valine <=> L-Glutamate + 3-Methyl-2-oxobutanoate  (cytosol)
   Genes: MAHDIM_07335

3. L-Isoleucine:2-oxoglutarate aminotransferase (rxn01575_c0), EC 2.6.1.42
   2-Oxoglutarate + L-Isoleucine <=> L-Glutamate + 3MOP  (cytosol)
   Genes: MAHDIM_07335

4. (S)-3-methyl-2-oxopentanoate:NAD+ 2-oxidoreductase (CoA-methylbutanoylating) (rxn02269_c0), EC 1.2.1.25
   NAD + CoA + 3MOP => CO2 + NADH + 2-Methylbutyryl-CoA  (cytosol)
   Genes: MAHDIM_00660 and MAHDIM_00665

5. 3-methyl-2-oxobutanoate:NAD+ oxidoreductase (CoA-mehtylpropanoylating) (rxn00899_c0), EC 1.2.1.25
   NAD + CoA + 3-Methyl-2-oxobutanoate => CO2 + NADH + Isobutyryl-CoA  (cytosol)
   Genes: MAHDIM_00660 and MAHDIM_00665

6. 4-methyl-2-oxopentanoate:NAD+ oxidoreductase (CoA-mehtylpropanoylating) (rxn01207_c0), EC 1.2.1.25
   NAD + CoA + 4MOP => CO2 + NADH + Isovaleryl-CoA  (cytosol)
   Genes: MAHDIM_00660 and MAHDIM_00665

7. 3-Methylcrotonoyl-CoA:carbon-dioxide ligase (ADP-forming) (rxn02889_c0), EC 6.4.1.4
   ATP + H2CO3 + Dimethylacryloyl-CoA => Phosphate + H+ + ADP + 3-Methylglutaconyl-CoA  (cytosol)
   Genes: MAHDIM_03765 or MAHDIM_04640

Genes: MAHDIM_07335, MAHDIM_00660, MAHDIM_00665, MAHDIM_03765, MAHDIM_04640